Fatty acid oxidation in Helicobacter pylori F57
Subsystem of AGORA2 Helicobacter pylori F57, a genome-scale metabolic model of Helicobacter pylori F57, version 2.01. It holds 9 reactions and 7 genes.
Reactions are grouped by the subsystem they have in other AGORA2 strains.

1. acetyl-CoA C-acyltransferase (butanoyl-CoA) (r), EC 2.3.1.16
   Acetyl-CoA + Butanoyl-CoA <=> 3-Oxohexanoyl-CoA + CoA  (cytoplasm)
   Genes: HPF57_RS03600 or WP_001006990.1 or HPF57_RS03600
   MetaNetX MNXR343

2. acetyl-CoA C-acyltransferase (hexanoyl-CoA) (r), EC 2.3.1.16
   Acetyl-CoA + Hexanoyl-CoA (n-C6:0CoA) <=> 3-Oxooctanoyl-CoA + CoA  (cytoplasm)
   Genes: HPF57_RS03600
   MetaNetX MNXR344

3. acetyl-CoA C-acyltransferase (octanoyl-CoA) (r), EC 2.3.1.16
   Acetyl-CoA + Octanoyl-CoA (n-C8:0CoA) <=> 3-Oxodecanoyl-CoA + CoA  (cytoplasm)
   Genes: HPF57_RS03600
   MetaNetX MNXR345

4. acetyl-CoA C-acyltransferase (decanoyl-CoA) (r), EC 2.3.1.16
   Acetyl-CoA + Decanoyl-CoA (n-C10:0CoA) <=> 3-Oxododecanoyl-CoA + CoA  (cytoplasm)
   Genes: HPF57_RS03600
   MetaNetX MNXR346

5. acetyl-CoA C-acyltransferase (dodecanoyl-CoA) (r), EC 2.3.1.16
   Acetyl-CoA + Dodecanoyl-CoA (n-C12:0CoA) <=> 3-Oxotetradecanoyl-CoA + CoA  (cytoplasm)
   Genes: HPF57_RS03600
   MetaNetX MNXR347

6. acetyl-CoA C-acyltransferase (tetradecanoyl-CoA) (r), EC 2.3.1.16
   Acetyl-CoA + Tetradecanoyl-CoA (n-C14:0CoA) <=> 3-oxopalmitoyl-CoA(4-) + CoA  (cytoplasm)
   Genes: HPF57_RS03600
   MetaNetX MNXR348

7. O-Acylcarnitine acylhydrolase
   H2O + O-Acylcarnitine <=> R total + L-Carnitine + H+  (cytoplasm)
   Genes: WP_000542232.1

8. Acetyl Coenzyme A Acp Transacylase, EC 2.3.1.38
   acyl carrier protein + Acetyl-CoA <=> Acetyl-ACP + CoA  (cytoplasm)
   Genes: HPF57_RS01110 and HPF57_RS02960
   MetaNetX MNXR35617

9. Palmitoyl-CoA:retinol O-acyltransferase
   O2 + Palmitoyl-CoA (n-C16:0CoA) + All-trans-Retinol => Retinyl Palmitate + CoA + H2O  (cytoplasm)
   Genes: HPF57_RS04640 or WP_001161801.1